Cell Envelope Biosynthesis in an organism or community that the file does not name
Subsystem of Model Exported from COBRA Toolbox (egreen18/LrGG_GEM), a genome-scale metabolic model of an organism or community that the file does not name. It holds 91 reactions and 33 genes.
The model file names no subsystems; reactions are grouped by the subsystem or pathway that their identifiers have in BiGG, VMH, KEGG or MetaCyc, so a group may be only a fragment of its pathway.

- H+ + NADPH + Acetoacetyl-ACP <=> NADP+ + (3R)-3-Hydroxyacyl-[acyl-carrier protein] in the cytosol. 3-oxoacyl-[acyl-carrier-protein] reductase (n-C4:0) (EC 1.1.1.100), encoded by COBRAProtein6 [lcl_NC_013198_1_prot_WP_005684760_1_2067] or COBRAProtein7 [lcl_NC_013198_1_prot_WP_014569350_1_845].
- (3R)-3-Hydroxyacyl-[acyl-carrier protein] => H2O + But-2-enoyl-[acyl-carrier protein] in the cytosol. 3-hydroxyacyl-[acyl-carrier-protein] dehydratase (n-C4:0) (EC 4.2.1.58), encoded by COBRAProtein4 [lcl_NC_013198_1_prot_WP_005684766_1_2064].
- H+ + NADH + But-2-enoyl-[acyl-carrier protein] => NAD+ + Butyryl-ACP (n-C4:0ACP) in the cytosol. Enoyl-[acyl-carrier-protein] reductase (NADH) (n-C4:0) (EC 2.3.1.-), encoded by COBRAProtein237 [lcl_NC_013198_1_prot_WP_005684757_1_2069].
- H+ + Malonyl-[acyl-carrier protein] + Butyryl-ACP (n-C4:0ACP) => CO2 + Acyl carrier protein + 3-Oxohexanoyl-[acyl-carrier protein] in the cytosol. 3-oxoacyl-[acyl-carrier-protein] synthase (n-C6:0) (EC 2.3.1.86), encoded by COBRAProtein8 [lcl_NC_013198_1_prot_WP_014569916_1_2071] or COBRAProtein9 [lcl_NC_013198_1_prot_WP_087307810_1_2066].
- H+ + NADPH + 3-Oxohexanoyl-[acyl-carrier protein] <=> NADP+ + (R)-3-Hydroxyhexanoyl-[acyl-carrier protein] in the cytosol. 3-oxoacyl-[acyl-carrier-protein] reductase (n-C6:0) (EC 2.3.1.86), encoded by COBRAProtein6 [lcl_NC_013198_1_prot_WP_005684760_1_2067] or COBRAProtein7 [lcl_NC_013198_1_prot_WP_014569350_1_845].
- (R)-3-Hydroxyhexanoyl-[acyl-carrier protein] => H2O + Trans-Hex-2-enoyl-[acyl-carrier protein] in the cytosol. 3-hydroxyacyl-[acyl-carrier-protein] dehydratase (n-C6:0) (EC 4.2.1.59), encoded by COBRAProtein4 [lcl_NC_013198_1_prot_WP_005684766_1_2064].
- H+ + NADH + Trans-Hex-2-enoyl-[acyl-carrier protein] => NAD+ + Hexanoyl-ACP (n-C6:0ACP) in the cytosol. Enoyl-[acyl-carrier-protein] reductase (NADH) (n-C6:0) (EC 2.3.1.-), encoded by COBRAProtein237 [lcl_NC_013198_1_prot_WP_005684757_1_2069].
- H+ + Malonyl-[acyl-carrier protein] + Hexanoyl-ACP (n-C6:0ACP) => CO2 + Acyl carrier protein + 3-Oxooctanoyl-[acyl-carrier protein] in the cytosol. 3-oxoacyl-[acyl-carrier-protein] synthase (n-C8:0) (EC 2.3.1.86), encoded by COBRAProtein8 [lcl_NC_013198_1_prot_WP_014569916_1_2071] or COBRAProtein9 [lcl_NC_013198_1_prot_WP_087307810_1_2066].
- H+ + NADPH + 3-Oxooctanoyl-[acyl-carrier protein] <=> NADP+ + (R)-3-Hydroxyoctanoyl-[acyl-carrier protein] in the cytosol. 3-oxoacyl-[acyl-carrier-protein] reductase (n-C8:0) (EC 2.3.1.86), encoded by COBRAProtein6 [lcl_NC_013198_1_prot_WP_005684760_1_2067] or COBRAProtein7 [lcl_NC_013198_1_prot_WP_014569350_1_845].
- (R)-3-Hydroxyoctanoyl-[acyl-carrier protein] => H2O + Trans-Oct-2-enoyl-[acyl-carrier protein] in the cytosol. 3-hydroxyacyl-[acyl-carrier-protein] dehydratase (n-C8:0) (EC 4.2.1.59), encoded by COBRAProtein4 [lcl_NC_013198_1_prot_WP_005684766_1_2064].
- H+ + NADH + Trans-Oct-2-enoyl-[acyl-carrier protein] => NAD+ + Octanoyl-ACP (n-C8:0ACP) in the cytosol. Enoyl-[acyl-carrier-protein] reductase (NADH) (n-C8:0) (EC 2.3.1.-), encoded by COBRAProtein237 [lcl_NC_013198_1_prot_WP_005684757_1_2069].
- H+ + Malonyl-[acyl-carrier protein] + Octanoyl-ACP (n-C8:0ACP) => CO2 + Acyl carrier protein + 3-Oxodecanoyl-[acyl-carrier protein] in the cytosol. 3-oxoacyl-[acyl-carrier-protein] synthase (n-C10:0) (EC 2.3.1.86), encoded by COBRAProtein8 [lcl_NC_013198_1_prot_WP_014569916_1_2071] or COBRAProtein9 [lcl_NC_013198_1_prot_WP_087307810_1_2066].
- H+ + NADPH + 3-Oxodecanoyl-[acyl-carrier protein] <=> NADP+ + (R)-3-Hydroxydecanoyl-[acyl-carrier protein] in the cytosol. 3-oxoacyl-[acyl-carrier-protein] reductase (n-C10:0) (EC 2.3.1.86), encoded by COBRAProtein6 [lcl_NC_013198_1_prot_WP_005684760_1_2067] or COBRAProtein7 [lcl_NC_013198_1_prot_WP_014569350_1_845].
- (R)-3-Hydroxydecanoyl-[acyl-carrier protein] => H2O + Trans-Dec-2-enoyl-[acyl-carrier protein] in the cytosol. 3-hydroxyacyl-[acyl-carrier-protein] dehydratase (n-C10:0) (EC 4.2.1.59), encoded by COBRAProtein4 [lcl_NC_013198_1_prot_WP_005684766_1_2064].
- H+ + NADH + Trans-Dec-2-enoyl-[acyl-carrier protein] => NAD+ + Decanoyl-ACP (n-C10:0ACP) in the cytosol. Enoyl-[acyl-carrier-protein] reductase (NADH) (n-C10:0) (EC 2.3.1.-), encoded by COBRAProtein237 [lcl_NC_013198_1_prot_WP_005684757_1_2069].
- H+ + Malonyl-[acyl-carrier protein] + Decanoyl-ACP (n-C10:0ACP) => CO2 + Acyl carrier protein + 3-Oxododecanoyl-[acyl-carrier protein] in the cytosol. 3-oxoacyl-[acyl-carrier-protein] synthase (n-C12:0) (EC 2.3.1.86), encoded by COBRAProtein8 [lcl_NC_013198_1_prot_WP_014569916_1_2071] or COBRAProtein9 [lcl_NC_013198_1_prot_WP_087307810_1_2066].
- H+ + NADPH + 3-Oxododecanoyl-[acyl-carrier protein] <=> NADP+ + (R)-3-Hydroxydodecanoyl-[acyl-carrier protein] in the cytosol. 3-oxoacyl-[acyl-carrier-protein] reductase (n-C12:0) (EC 2.3.1.86), encoded by COBRAProtein6 [lcl_NC_013198_1_prot_WP_005684760_1_2067] or COBRAProtein7 [lcl_NC_013198_1_prot_WP_014569350_1_845].
- (R)-3-Hydroxydodecanoyl-[acyl-carrier protein] => H2O + Trans-Dodec-2-enoyl-[acyl-carrier protein] in the cytosol. 3-hydroxyacyl-[acyl-carrier-protein] dehydratase (n-C12:0) (EC 4.2.1.59), encoded by COBRAProtein4 [lcl_NC_013198_1_prot_WP_005684766_1_2064].
- H+ + NADH + Trans-Dodec-2-enoyl-[acyl-carrier protein] => NAD+ + Dodecanoyl-ACP (n-C12:0ACP) in the cytosol. Enoyl-[acyl-carrier-protein] reductase (NADH) (n-C12:0) (EC 2.3.1.-), encoded by COBRAProtein237 [lcl_NC_013198_1_prot_WP_005684757_1_2069].
- H+ + Malonyl-[acyl-carrier protein] + Dodecanoyl-ACP (n-C12:0ACP) => CO2 + Acyl carrier protein + 3-Oxotetradecanoyl-[acyl-carrier protein] in the cytosol. 3-oxoacyl-[acyl-carrier-protein] synthase (n-C14:0) (EC 2.3.1.86), encoded by COBRAProtein8 [lcl_NC_013198_1_prot_WP_014569916_1_2071] or COBRAProtein9 [lcl_NC_013198_1_prot_WP_087307810_1_2066].
- H+ + NADPH + 3-Oxotetradecanoyl-[acyl-carrier protein] <=> NADP+ + (R)-3-Hydroxytetradecanoyl-[acyl-carrier protein] in the cytosol. 3-oxoacyl-[acyl-carrier-protein] reductase (n-C14:0) (EC 2.3.1.86), encoded by COBRAProtein6 [lcl_NC_013198_1_prot_WP_005684760_1_2067] or COBRAProtein7 [lcl_NC_013198_1_prot_WP_014569350_1_845].
- (R)-3-Hydroxytetradecanoyl-[acyl-carrier protein] => H2O + Trans-Tetradec-2-enoyl-[acyl-carrier protein] in the cytosol. 3-hydroxyacyl-[acyl-carrier-protein] dehydratase (n-C14:0) (EC 4.2.1.59), encoded by COBRAProtein4 [lcl_NC_013198_1_prot_WP_005684766_1_2064].
- H+ + NADH + Trans-Tetradec-2-enoyl-[acyl-carrier protein] => NAD+ + Myristoyl-ACP (n-C14:0ACP) in the cytosol. Enoyl-[acyl-carrier-protein] reductase (NADH) (n-C14:0) (EC 2.3.1.-), encoded by COBRAProtein237 [lcl_NC_013198_1_prot_WP_005684757_1_2069].
- H+ + Malonyl-[acyl-carrier protein] + Myristoyl-ACP (n-C14:0ACP) => CO2 + Acyl carrier protein + 3-Oxohexadecanoyl-[acyl-carrier protein] in the cytosol. 3-oxoacyl-[acyl-carrier-protein] synthase (n-C16:0) (EC 2.3.1.86), encoded by COBRAProtein8 [lcl_NC_013198_1_prot_WP_014569916_1_2071] or COBRAProtein9 [lcl_NC_013198_1_prot_WP_087307810_1_2066].
- H+ + NADPH + 3-Oxohexadecanoyl-[acyl-carrier protein] <=> NADP+ + R-3-hydroxypalmitoyl-[acyl-carrier protein] in the cytosol. 3-oxoacyl-[acyl-carrier-protein] reductase (n-C16:0) (EC 2.3.1.86), encoded by COBRAProtein6 [lcl_NC_013198_1_prot_WP_005684760_1_2067] or COBRAProtein7 [lcl_NC_013198_1_prot_WP_014569350_1_845].
- R-3-hydroxypalmitoyl-[acyl-carrier protein] => H2O + Trans-Hexadec-2-enoyl-[acyl-carrier protein] in the cytosol. 3-hydroxyacyl-[acyl-carrier-protein] dehydratase (n-C16:0) (EC 4.2.1.59), encoded by COBRAProtein4 [lcl_NC_013198_1_prot_WP_005684766_1_2064].
- H+ + NADH + Trans-Hexadec-2-enoyl-[acyl-carrier protein] => NAD+ + Palmitoyl-ACP (n-C16:0ACP) in the cytosol. Enoyl-[acyl-carrier-protein] reductase (NADH) (n-C16:0) (EC 1.3.1.9), encoded by COBRAProtein237 [lcl_NC_013198_1_prot_WP_005684757_1_2069].
- H+ + Malonyl-[acyl-carrier protein] + Palmitoyl-ACP (n-C16:0ACP) => CO2 + Acyl carrier protein + 3-Oxooctadecanoyl-[acyl-carrier protein] in the cytosol. 3-oxoacyl-[acyl-carrier-protein] synthase (n-C18:0) (EC 2.3.1.41), encoded by COBRAProtein8 [lcl_NC_013198_1_prot_WP_014569916_1_2071] or COBRAProtein9 [lcl_NC_013198_1_prot_WP_087307810_1_2066].
- H+ + NADPH + 3-Oxooctadecanoyl-[acyl-carrier protein] <=> NADP+ + (R)-3-Hydroxyoctadecanoyl-[acyl-carrier protein] in the cytosol. 3-oxoacyl-[acyl-carrier-protein] reductase (n-C18:0) (EC 1.1.1.100), encoded by COBRAProtein6 [lcl_NC_013198_1_prot_WP_005684760_1_2067] or COBRAProtein7 [lcl_NC_013198_1_prot_WP_014569350_1_845].
- (R)-3-Hydroxyoctadecanoyl-[acyl-carrier protein] => H2O + Trans-octadec-2-enoyl-[acyl-carrier protein] in the cytosol. 3-hydroxyacyl-[acyl-carrier-protein] dehydratase (n-C18:0) (EC 4.2.1.61), encoded by COBRAProtein4 [lcl_NC_013198_1_prot_WP_005684766_1_2064].
- H+ + NADH + Trans-octadec-2-enoyl-[acyl-carrier protein] => NAD+ + Octadecanoyl-ACP (n-C18:0ACP) in the cytosol. Enoyl-[acyl-carrier-protein] reductase (NADH) (n-C18:0) (EC 1.3.1.9), encoded by COBRAProtein237 [lcl_NC_013198_1_prot_WP_005684757_1_2069].
- ATP + Tetradecanoate (n-C14:0) + Acyl carrier protein => AMP + Diphosphate + Myristoyl-ACP (n-C14:0ACP) in the cytosol. Acyl-[acyl-carrier-protein] synthetase (n-C14:0) (EC 6.2.1.20), encoded by COBRAProtein23 [lcl_NC_013198_1_prot_WP_005684360_1_1621].
- ATP + Tetradecenoate (n-C14:1) + Acyl carrier protein => AMP + Diphosphate + Cis-tetradec-7-enoyl-[acyl-carrier protein] (n-C14:1) in the cytosol. Acyl-[acyl-carrier-protein] synthetase  (n-C14:1) (EC 6.2.1.20), encoded by COBRAProtein23 [lcl_NC_013198_1_prot_WP_005684360_1_1621].
- H+ + Malonyl-[acyl-carrier protein] + Cis-tetradec-7-enoyl-[acyl-carrier protein] (n-C14:1) => CO2 + Acyl carrier protein + 3-oxo-cis-palm-9-eoyl-[acyl-carrier protein] in the cytosol. 3-oxoacyl-[acyl-carrier-protein] synthase (n-C16:1) (EC 2.3.1.41), encoded by COBRAProtein8 [lcl_NC_013198_1_prot_WP_014569916_1_2071] or COBRAProtein9 [lcl_NC_013198_1_prot_WP_087307810_1_2066].
- H+ + NADPH + 3-oxo-cis-palm-9-eoyl-[acyl-carrier protein] => NADP+ + (R)-3-hydroxy-cis-palm-9-eoyl-[acyl-carrier protein] in the cytosol. 3-oxoacyl-[acyl-carrier-protein] reductase (n-C16:1) (EC 1.1.1.100), encoded by COBRAProtein6 [lcl_NC_013198_1_prot_WP_005684760_1_2067] or COBRAProtein7 [lcl_NC_013198_1_prot_WP_014569350_1_845].
- (R)-3-hydroxy-cis-palm-9-eoyl-[acyl-carrier protein] => H2O + Trans-3-cis-9-palmitoleoyl-[acyl-carrier protein] in the cytosol. 3-hydroxyacyl-[acyl-carrier-protein] dehydratase (n-C16:1) (EC 4.2.1.61), encoded by COBRAProtein4 [lcl_NC_013198_1_prot_WP_005684766_1_2064].
- H+ + NADH + Trans-3-cis-9-palmitoleoyl-[acyl-carrier protein] => NAD+ + Cis-hexadec-9-enoyl-[acyl-carrier protein] (n-C16:1) in the cytosol. Enoyl-[acyl-carrier-protein] reductase (NADH) (n-C16:1) (EC 1.3.1.9), encoded by COBRAProtein237 [lcl_NC_013198_1_prot_WP_005684757_1_2069].
- H+ + Malonyl-[acyl-carrier protein] + Cis-hexadec-9-enoyl-[acyl-carrier protein] (n-C16:1) => CO2 + Acyl carrier protein + 3-oxo-cis-vacc-11-enoyl-[acyl-carrier protein] in the cytosol. 3-oxoacyl-[acyl-carrier-protein] synthase (n-C18:1) (EC 2.3.1.179), encoded by COBRAProtein8 [lcl_NC_013198_1_prot_WP_014569916_1_2071] or COBRAProtein9 [lcl_NC_013198_1_prot_WP_087307810_1_2066].
- H+ + NADPH + 3-oxo-cis-vacc-11-enoyl-[acyl-carrier protein] => NADP+ + (R)-3-hydroxy-cis-vacc-11-enoyl-[acyl-carrier protein] in the cytosol. 3-oxoacyl-[acyl-carrier-protein] reductase (n-C18:1) (EC 1.1.1.100), encoded by COBRAProtein6 [lcl_NC_013198_1_prot_WP_005684760_1_2067] or COBRAProtein7 [lcl_NC_013198_1_prot_WP_014569350_1_845].
- (R)-3-hydroxy-cis-vacc-11-enoyl-[acyl-carrier protein] => H2O + Trans-3-cis-11-vacceoyl-[acyl-carrier protein] in the cytosol. 3-hydroxyacyl-[acyl-carrier-protein] dehydratase (n-C18:1) (EC 4.2.1.61), encoded by COBRAProtein4 [lcl_NC_013198_1_prot_WP_005684766_1_2064].
- H+ + NADH + Trans-3-cis-11-vacceoyl-[acyl-carrier protein] => NAD+ + Cis-octadec-11-enoyl-[acyl-carrier protein] (n-C18:1) in the cytosol. Enoyl-[acyl-carrier-protein] reductase (NADH) (n-C18:1) (EC 1.3.1.9), encoded by COBRAProtein237 [lcl_NC_013198_1_prot_WP_005684757_1_2069].
- ATP + Hexadecanoate (n-C16:0) + Acyl carrier protein => AMP + Diphosphate + Palmitoyl-ACP (n-C16:0ACP) in the cytosol. Acyl-[acyl-carrier-protein] synthetase  (n-C16:0) (EC 6.2.1.20), encoded by COBRAProtein23 [lcl_NC_013198_1_prot_WP_005684360_1_1621].
- ATP + Hexadecenoate (n-C16:1) + Acyl carrier protein => AMP + Diphosphate + Cis-hexadec-9-enoyl-[acyl-carrier protein] (n-C16:1) in the cytosol. Acyl-[acyl-carrier-protein] synthetase  (n-C16:1), encoded by COBRAProtein23 [lcl_NC_013198_1_prot_WP_005684360_1_1621].
- ATP + Octadecenoate (n-C18:1) + Acyl carrier protein => AMP + Diphosphate + Cis-octadec-11-enoyl-[acyl-carrier protein] (n-C18:1) in the cytosol. Acyl-[acyl-carrier-protein] synthetase  (n-C18:1), encoded by COBRAProtein23 [lcl_NC_013198_1_prot_WP_005684360_1_1621].
- ATP + Octadecanoate (n-C18:0) + Acyl carrier protein => AMP + Diphosphate + Octadecanoyl-ACP (n-C18:0ACP) in the cytosol. Acyl-[acyl-carrier-protein] synthetase  (n-C18:0) (EC 6.2.1.20), encoded by COBRAProtein23 [lcl_NC_013198_1_prot_WP_005684360_1_1621].
- ATP + Dodecanoate (n-C12:0) + Acyl carrier protein => AMP + Diphosphate + Dodecanoyl-ACP (n-C12:0ACP) in the cytosol. Acyl-[acyl-carrier-protein] synthetase  (n-C12:0) (EC 6.2.1.), encoded by COBRAProtein23 [lcl_NC_013198_1_prot_WP_005684360_1_1621].
- ATP + Acyl carrier protein + Decanoate (n-C10:0) => AMP + Diphosphate + Decanoyl-ACP (n-C10:0ACP) in the cytosol. Acyl-[acyl-carrier-protein] synthetase  (n-C10:0) (EC 6.2.1.20), encoded by COBRAProtein23 [lcl_NC_013198_1_prot_WP_005684360_1_1621].
- ATP + Acyl carrier protein + Octanoate (n-C8:0) => AMP + Diphosphate + Octanoyl-ACP (n-C8:0ACP) in the cytosol. Acyl-[acyl-carrier-protein] synthetase  (n-C8:0) (EC 6.2.1.), encoded by COBRAProtein23 [lcl_NC_013198_1_prot_WP_005684360_1_1621].
- Trans-Dec-2-enoyl-[acyl-carrier protein] <=> Cis-dec-3-enoyl-[acyl-carrier protein] (n-C10:1) in the cytosol. Trans-2-decenoyl-ACP isomerase, no gene assigned.
- H+ + Malonyl-[acyl-carrier protein] + Cis-dec-3-enoyl-[acyl-carrier protein] (n-C10:1) => CO2 + Acyl carrier protein + 3-oxo-cis-dodec-5-enoyl-[acyl-carrier protein] in the cytosol. 3-oxoacyl-[acyl-carrier-protein] synthase (n-C12:1) (EC 2.3.1.41), encoded by COBRAProtein8 [lcl_NC_013198_1_prot_WP_014569916_1_2071] or COBRAProtein9 [lcl_NC_013198_1_prot_WP_087307810_1_2066].
- H+ + NADPH + 3-oxo-cis-dodec-5-enoyl-[acyl-carrier protein] => NADP+ + (R)-3-hydroxy-cis-dodec-5-enoyl-[acyl-carrier protein] in the cytosol. 3-oxoacyl-[acyl-carrier-protein] reductase (n-C12:1) (EC 1.1.1.100), encoded by COBRAProtein6 [lcl_NC_013198_1_prot_WP_005684760_1_2067] or COBRAProtein7 [lcl_NC_013198_1_prot_WP_014569350_1_845].
- (R)-3-hydroxy-cis-dodec-5-enoyl-[acyl-carrier protein] => H2O + Trans-3-cis-5-dodecenoyl-[acyl-carrier protein] in the cytosol. 3-hydroxyacyl-[acyl-carrier-protein] dehydratase (n-C12:1) (EC 4.2.1.61), encoded by COBRAProtein4 [lcl_NC_013198_1_prot_WP_005684766_1_2064].
- H+ + NADH + Trans-3-cis-5-dodecenoyl-[acyl-carrier protein] => NAD+ + Cis-dodec-5-enoyl-[acyl-carrier protein] (n-C12:1) in the cytosol. Enoyl-[acyl-carrier-protein] reductase (NADH) (n-C12:1) (EC 1.3.1.9), encoded by COBRAProtein237 [lcl_NC_013198_1_prot_WP_005684757_1_2069].
- H+ + Malonyl-[acyl-carrier protein] + Cis-dodec-5-enoyl-[acyl-carrier protein] (n-C12:1) => CO2 + Acyl carrier protein + 3-oxo-cis-myristol-7-eoyl-[acyl-carrier protein] in the cytosol. 3-oxoacyl-[acyl-carrier-protein] synthase (n-C14:1) (EC 2.3.1.41), encoded by COBRAProtein8 [lcl_NC_013198_1_prot_WP_014569916_1_2071] or COBRAProtein9 [lcl_NC_013198_1_prot_WP_087307810_1_2066].
- H+ + NADPH + 3-oxo-cis-myristol-7-eoyl-[acyl-carrier protein] => NADP+ + (R)-3-hydroxy-cis-myristol-7-eoyl-[acyl-carrier protein] in the cytosol. 3-oxoacyl-[acyl-carrier-protein] reductase (n-C14:1) (EC 1.1.1.100), encoded by COBRAProtein6 [lcl_NC_013198_1_prot_WP_005684760_1_2067] or COBRAProtein7 [lcl_NC_013198_1_prot_WP_014569350_1_845].
- (R)-3-hydroxy-cis-myristol-7-eoyl-[acyl-carrier protein] => H2O + Trans-3-cis-7-myristoleoyl-[acyl-carrier protein] in the cytosol. 3-hydroxyacyl-[acyl-carrier-protein] dehydratase (n-C14:1) (EC 4.2.1.61), encoded by COBRAProtein4 [lcl_NC_013198_1_prot_WP_005684766_1_2064].
- H+ + NADH + Trans-3-cis-7-myristoleoyl-[acyl-carrier protein] => NAD+ + Cis-tetradec-7-enoyl-[acyl-carrier protein] (n-C14:1) in the cytosol. Enoyl-[acyl-carrier-protein] reductase (NADH) (n-C14:1) (EC 1.3.1.9), encoded by COBRAProtein237 [lcl_NC_013198_1_prot_WP_005684757_1_2069].
- ATP + 2 D-Alanine <=> ADP + Phosphate + H+ + D-Alanyl-D-alanine in the cytosol. D-alanine-D-alanine ligase (reversible) (EC 6.3.2.4), encoded by COBRAProtein74 [lcl_NC_013198_1_prot_WP_014568966_1_152].
- ATP + D-Alanyl-D-alanine + UDP-N-acetylmuramoyl-L-alanyl-D-gamma-glutamyl-meso-2,6-diaminopimelate => ADP + Phosphate + H+ + UDP-N-acetylmuramoyl-L-alanyl-D-glutamyl-meso-2,6-diaminopimeloyl-D-alanyl-D-alanine in the cytosol. UDP-N-acetylmuramoyl-L-alanyl-D-glutamyl-meso-2,6-diaminopimeloyl-D-alanyl-D-alanine synthetase (EC 6.3.2.10), encoded by COBRAProtein663 [lcl_NC_013198_1_prot_WP_015765066_1_2468].
- Undecaprenyl phosphate + UDP-N-acetylmuramoyl-L-alanyl-D-glutamyl-meso-2,6-diaminopimeloyl-D-alanyl-D-alanine => UMP + Undecaprenyl-diphospho-N-acetylmuramoyl-L-alanyl-D-glutamyl-meso-2,6-diaminopimeloyl-D-alanyl-D-alanine in the cytosol. Phospho-N-acetylmuramoyl-pentapeptide-transferase (meso-2,6-diaminopimelate) (EC 2.7.8.13), encoded by COBRAProtein514 [lcl_NC_013198_1_prot_WP_014569585_1_1245].
- UDP-N-acetyl-D-glucosamine + Undecaprenyl-diphospho-N-acetylmuramoyl-L-alanyl-D-glutamyl-meso-2,6-diaminopimeloyl-D-alanyl-D-alanine => H+ + UDP + Undecaprenyl-diphospho-N-acetylmuramoyl-(N-acetylglucosamine)-L-ala-D-glu-meso-2,6-diaminopimeloyl-D-ala-D-ala in the cytosol. UDP-N-acetylglucosamine-N-acetylmuramyl-(pentapeptide)pyrophosphoryl-undecaprenol N-acetylglucosamine transferase (EC 2.4.1.227), encoded by COBRAProtein655 [lcl_NC_013198_1_prot_WP_014569587_1_1247].
- H2O + Tetradecanoyl-CoA (n-C14:0CoA) => H+ + CoA + Tetradecanoate (n-C14:0) in the cytosol. Fatty-acid-CoA thioesterase (tetradecanoate) (EC 3.1.2.2), no gene assigned.
- H2O + Palmitoyl-CoA (n-C16:0CoA) => H+ + CoA + Hexadecanoate (n-C16:0) in the cytosol. Fatty-acid-CoA thioesterase (hexadecanoate) (EC 3.1.2.22), no gene assigned.
- ATP [cytosol] + CoA [cytosol] + H+ [periplasm] + Tetradecenoate (n-C14:1) [periplasm] => H+ [cytosol] + AMP [cytosol] + Diphosphate [cytosol] + Tetradecenoyl-CoA (n-C14:1CoA) [cytosol]. Fatty-acid-CoA ligase (tetradecenoate transport via vectoral Co-A coupling), no gene assigned.
- ATP [cytosol] + CoA [cytosol] + H+ [periplasm] + Hexadecenoate (n-C16:1) [periplasm] => H+ [cytosol] + AMP [cytosol] + Diphosphate [cytosol] + Hexadecenoyl-CoA (n-C16:1CoA) [cytosol]. Fatty-acid-CoA ligase (hexadecenoate transport via vectoral Co-A coupling), no gene assigned.
- H2O + Hexadecenoyl-CoA (n-C16:1CoA) => H+ + CoA + Hexadecenoate (n-C16:1) in the cytosol. Fatty-acid-CoA thioesterase (hexadecenoate), no gene assigned.
- Acetyl-CoA + D-Glucosamine 1-phosphate => H+ + CoA + N-Acetyl-D-glucosamine 1-phosphate in the cytosol. Glucosamine-1-phosphate N-acetyltransferase (EC 2.3.1.157), encoded by COBRAProtein280 [lcl_NC_013198_1_prot_WP_005685248_1_2491].
- H+ + N-Acetyl-D-glucosamine 1-phosphate + UTP => Diphosphate + UDP-N-acetyl-D-glucosamine in the cytosol. UDP-N-acetylglucosamine diphosphorylase (EC 2.7.7.23), encoded by COBRAProtein280 [lcl_NC_013198_1_prot_WP_005685248_1_2491].
- UDP-N-acetyl-D-glucosamine + Undecaprenyl phosphate => UMP + Undecaprenyl diphospho N-acetyl-glucosamine in the cytosol. UDP-N-acetylglucosamine:undecaprenylphosphate N-acetylglucosamine -1-phosphate transferase, no gene assigned.
- Phosphoenolpyruvate + UDP-N-acetyl-D-glucosamine => Phosphate + UDP-N-acetyl-3-O-(1-carboxyvinyl)-D-glucosamine in the cytosol. UDP-N-acetylglucosamine 1-carboxyvinyltransferase (EC 2.5.1.7), encoded by COBRAProtein654 [lcl_NC_013198_1_prot_WP_005686643_1_2474].
- H+ + NADPH + UDP-N-acetyl-3-O-(1-carboxyvinyl)-D-glucosamine => NADP+ + UDP-N-acetylmuramate in the cytosol. UDP-N-acetylenolpyruvoylglucosamine reductase (EC 1.3.1.98), encoded by COBRAProtein658 [lcl_NC_013198_1_prot_WP_014569385_1_923].
- ATP + L-Alanine + UDP-N-acetylmuramate => ADP + Phosphate + H+ + UDP-N-acetylmuramoyl-L-alanine in the cytosol. UDP-N-acetylmuramoyl-L-alanine synthetase (EC 6.3.2.8), encoded by COBRAProtein657 [lcl_NC_013198_1_prot_WP_015764975_1_1731].
- ATP + D-Glutamate + UDP-N-acetylmuramoyl-L-alanine => ADP + Phosphate + H+ + UDP-N-acetylmuramoyl-L-alanyl-D-glutamate in the cytosol. UDP-N-acetylmuramoyl-L-alanyl-D-glutamate synthetase (EC 6.3.2.9), encoded by COBRAProtein656 [lcl_NC_013198_1_prot_WP_014569586_1_1246].
- ATP + Meso-2,6-Diaminoheptanedioate + UDP-N-acetylmuramoyl-L-alanyl-D-glutamate => ADP + Phosphate + H+ + UDP-N-acetylmuramoyl-L-alanyl-D-gamma-glutamyl-meso-2,6-diaminopimelate in the cytosol. UDP-N-acetylmuramoyl-L-alanyl-D-glutamyl-meso-2,6-diaminopimelate synthetase (EC 6.3.2.13), encoded by COBRAProtein651 [lcl_NC_013198_1_prot_WP_005685323_1_261] or COBRAProtein652 [lcl_NC_013198_1_prot_WP_014569518_1_1130].
- H+ + D-Glucose 1-phosphate + DTTP => Diphosphate + DTDPglucose in the cytosol. Glucose-1-phosphate thymidylyltransferase (EC 2.7.7.24), encoded by COBRAProtein281 [lcl_NC_013198_1_prot_1995] or COBRAProtein282 [lcl_NC_013198_1_prot_WP_014569835_1_1954].
- DTDPglucose => H2O + DTDP-4-dehydro-6-deoxy-D-glucose in the cytosol. DTDPglucose 4,6-dehydratase (EC 4.2.1.46), encoded by COBRAProtein632 [lcl_NC_013198_1_prot_WP_014569834_1_1952].
- DTDP-4-dehydro-6-deoxy-D-glucose => DTDP-4-dehydro-6-deoxy-L-mannose in the cytosol. DTDP-4-dehydrorhamnose 3,5-epimerase (EC 5.1.3.13), encoded by COBRAProtein628 [lcl_NC_013198_1_prot_WP_005688276_1_1953] or COBRAProtein629 [lcl_NC_013198_1_prot_WP_005710882_1_106] or COBRAProtein630 [lcl_NC_013198_1_prot_WP_014569853_1_1992].
- H+ + NADPH + DTDP-4-dehydro-6-deoxy-L-mannose => NADP+ + DTDP-L-rhamnose in the cytosol. DTDP-4-dehydrorhamnose reductase (EC 1.1.1.133), encoded by COBRAProtein631 [lcl_NC_013198_1_prot_WP_005688280_1_1951].
- H+ + D-Glucose 1-phosphate + UTP => UDPglucose + Diphosphate in the cytosol. UTP-glucose-1-phosphate uridylyltransferase (irreversible) (EC 2.7.7.9), encoded by COBRAProtein306 [lcl_NC_013198_1_prot_WP_029943618_1_1019].
- L-Glutamine + D-Fructose 6-phosphate => L-Glutamate + D-Glucosamine 6-phosphate in the cytosol. Glutamine-fructose-6-phosphate transaminase (EC 2.6.1.16), encoded by COBRAProtein311 [lcl_NC_013198_1_prot_WP_005716005_1_940].
- D-Glucosamine 1-phosphate <=> D-Glucosamine 6-phosphate in the cytosol. Phosphoglucosamine mutase (EC 5.4.2.10), encoded by COBRAProtein524 [lcl_NC_013198_1_prot_WP_014569394_1_939].
- D-Glutamate <=> L-Glutamate in the cytosol. Glutamate racemase (EC 5.1.1.3), encoded by COBRAProtein334 [lcl_NC_013198_1_prot_WP_005685534_1_764].
- H2O + 1D-myo-Inositol 1-phosphate => Phosphate + Myo-Inositol in the cytosol. Myo-inositol 1-phosphatase (EC 3.1.3.25), encoded by COBRAProtein457 [lcl_NC_013198_1_prot_WP_014569610_1_1288].
- 2 Undecaprenyl-diphospho-N-acetylmuramoyl-(N-acetylglucosamine)-L-ala-D-glu-meso-2,6-diaminopimeloyl-D-ala-D-ala => 2 H+ + Two linked disacharide pentapeptide murein units (uncrosslinked, middle of chain) + 2 Undecaprenyl diphosphate in the extracellular space. Murein polymerizing transglycosylase, encoded by COBRAProtein433 [lcl_NC_013198_1_prot_WP_005685469_1_1746].
- Two linked disacharide pentapeptide murein units (uncrosslinked, middle of chain) => D-Alanine + Two disacharide linked murein units, pentapeptide crosslinked tetrapeptide (A2pm->D-ala) (middle of chain) in the extracellular space. Murein crosslinking transpeptidase 1A:(A2pm->D-ala) (periplasm), encoded by COBRAProtein433 [lcl_NC_013198_1_prot_WP_005685469_1_1746].
- Two linked disacharide pentapeptide murein units (uncrosslinked, middle of chain) => D-Alanyl-D-alanine + Two disacharide linked murein units, pentapeptide corsslinked tripeptide (A2pm->A2pm) (middle of chain) in the extracellular space. Murein crosslinking transpeptidase 1B:(A2pm->A2pm) (periplasm), encoded by COBRAProtein433 [lcl_NC_013198_1_prot_WP_005685469_1_1746].
- Two linked disacharide pentapeptide murein units (uncrosslinked, middle of chain) + Undecaprenyl-diphospho-N-acetylmuramoyl-(N-acetylglucosamine)-L-ala-D-glu-meso-2,6-diaminopimeloyl-D-ala-D-ala => H+ + Three linked disacharide pentapeptide murein units (uncrosslinked, middle of chain) + Undecaprenyl diphosphate in the extracellular space. Murein polymerizing transglycosylase 2 (three linked units), encoded by COBRAProtein433 [lcl_NC_013198_1_prot_WP_005685469_1_1746].
- Three linked disacharide pentapeptide murein units (uncrosslinked, middle of chain) => 2 D-Alanine + Three disacharide linked murein units (pentapeptide crosslinked tetrapeptide (A2pm->D-ala) tetrapeptide corsslinked tetrapeptide (A2pm->D-ala)) (middle of chain) in the extracellular space. Murein crosslinking transpeptidase 1A:(A2pm->D-ala) (periplasm), encoded by COBRAProtein433 [lcl_NC_013198_1_prot_WP_005685469_1_1746].
- H2O + Undecaprenyl diphosphate => Phosphate + H+ + Undecaprenyl phosphate in the cytosol. Undecaprenyl-diphosphatase, encoded by COBRAProtein659 [lcl_NC_013198_1_prot_WP_005687260_1_831].
- H2O + Undecaprenyl diphosphate => H+ + Phosphate + Undecaprenyl phosphate in the periplasm. Undecaprenyl-diphosphatase (periplasm), encoded by COBRAProtein659 [lcl_NC_013198_1_prot_WP_005687260_1_831].
- UDPgalactose => UDP-D-galacto-1,4-furanose in the cytosol. UDPgalactopyranose mutase (EC 5.4.99.9), encoded by COBRAProtein662 [lcl_NC_013198_1_prot_WP_014569863_1_2003].

Genes: COBRAProtein4, COBRAProtein6, COBRAProtein7, COBRAProtein8, COBRAProtein9, COBRAProtein23, COBRAProtein74, COBRAProtein237, COBRAProtein280, COBRAProtein281, COBRAProtein282, COBRAProtein306, COBRAProtein311, COBRAProtein334, COBRAProtein433, COBRAProtein457, COBRAProtein514, COBRAProtein524, COBRAProtein628, COBRAProtein629, COBRAProtein630, COBRAProtein631, COBRAProtein632, COBRAProtein651, COBRAProtein652, COBRAProtein654, COBRAProtein655, COBRAProtein656, COBRAProtein657, COBRAProtein658, COBRAProtein659, COBRAProtein662, COBRAProtein663